A KEGG organism pathway
Organism: Catenulispora acidiphila (Prokaryotes > Bacteria > Actinomycetota > Catenulispora) (part 2 of 3)
Genes are placed on KEGG's reference pathway by orthology. The organism may not use every step.

[Further reactions]
  delta-Tocotrienol <=> beta-Tocotrienol. S-Adenosyl-L-methionine + delta-Tocotrienol <=> S-Adenosyl-L-homocysteine + beta-Tocotrienol (R10492, EC 2.1.1.95). Catalysed by tocopherol O-methyltransferase: Caci_3249.
  Geranylgeranyl diphosphate <=> Prephytoene diphosphate. 2 Geranylgeranyl diphosphate <=> Diphosphate + Prephytoene diphosphate (R02065, EC 2.5.1.32). Catalysed by 15-cis-phytoene synthase: Caci_6667.
  Prephytoene diphosphate <=> 15-cis-Phytoene. Prephytoene diphosphate <=> Diphosphate + 15-cis-Phytoene (R04218, EC 2.5.1.32). Catalysed by 15-cis-phytoene synthase: Caci_6667.
  Acetyl-CoA <=> Acetoacetyl-CoA. 2 Acetyl-CoA <=> CoA + Acetoacetyl-CoA (R00238, EC 2.3.1.16, 2.3.1.9). Catalysed by acetyl-CoA C-acetyltransferase: Caci_0639, Caci_1259, Caci_1370, Caci_1568, Caci_3092, Caci_5262, Caci_5352; acetyl-CoA acyltransferase: Caci_1370, Caci_1568, Caci_2149, Caci_6777.
  Acetoacetyl-CoA + Acetyl-CoA <=> (S)-3-Hydroxy-3-methylglutaryl-CoA. (S)-3-Hydroxy-3-methylglutaryl-CoA + CoA <=> Acetyl-CoA + H2O + Acetoacetyl-CoA (R01978, EC 2.3.3.10). Catalysed by hydroxymethylglutaryl-CoA synthase: Caci_5351.
  trans-Anhydromevalonate 5-phosphate <=> Isopentenyl phosphate. trans-Anhydromevalonate 5-phosphate <=> Isopentenyl phosphate + CO2 (R12895, EC 4.1.1.126). Catalysed by flavin prenyltransferase: Caci_3656, Caci_8071.
  Chorismate <=> 2-Amino-2-deoxyisochorismate. 2-Amino-2-deoxyisochorismate + L-Glutamate <=> Chorismate + L-Glutamine (R08956, EC 2.6.1.86). Catalysed by 2-amino-4-deoxychorismate synthase: Caci_0239.
  5-Methylphenazine-1-carboxylate <=> Pyocyanine. 5-Methylphenazine-1-carboxylate + NADH + Oxygen <=> Pyocyanine + NAD+ + CO2 + H2O (R11346, EC 1.14.13.218). Catalysed by 5-methylphenazine-1-carboxylate 1-monooxygenase: Caci_4355.
  (1R,6R)-6-Hydroxy-2-succinylcyclohexa-2,4-diene-1-carboxylate <=> 2-Succinylbenzoate. 2-Succinylbenzoate + H2O <=> (1R,6R)-6-Hydroxy-2-succinylcyclohexa-2,4-diene-1-carboxylate (R04031, EC 4.2.1.113). Catalysed by o-succinylbenzoate synthase: Caci_4256, Caci_5041.
  2-Phosphoglycolate <=> Glycolate. 2-Phosphoglycolate + H2O <=> Glycolate + Orthophosphate (R01334, EC 3.1.3.18). Catalysed by phosphoglycolate phosphatase: Caci_8096, Caci_8965.
  Glycolate + Oxygen <=> Glyoxylate + Hydrogen peroxide (R00475, EC 1.1.3.15). Catalysed by glycolate dehydrogenase FAD-linked subunit: Caci_2483, Caci_5973; glycolate dehydrogenase FAD-binding subunit: Caci_5974; glycolate dehydrogenase iron-sulfur subunit: Caci_2484, Caci_5969.
  Hydrogen peroxide <=> Oxygen. 2 Hydrogen peroxide <=> Oxygen + 2 H2O (R00009, EC 1.11.1.6). Catalysed by catalase: Caci_3481, Caci_3637.
  Glyoxylate + L-Glutamate <=> 2-Oxoglutarate + Glycine. Glycine + 2-Oxoglutarate <=> Glyoxylate + L-Glutamate (R00372, EC 2.6.1.-). Catalysed by 2-aminoadipate transaminase: Caci_9047.
  Glycine <=> L-Serine. 5,10-Methylenetetrahydrofolate + Glycine + H2O <=> Tetrahydrofolate + L-Serine (R00945, EC 2.1.2.1). Catalysed by glycine hydroxymethyltransferase: Caci_1644.
  Glycine <=> Ammonia. Glycine + Tetrahydrofolate + NAD+ <=> 5,10-Methylenetetrahydrofolate + Ammonia + CO2 + NADH + H+ (R01221, EC 1.4.1.27). Catalysed by glycine cleavage system P protein (glycine dehydrogenase): Caci_4780; glycine cleavage system P protein (glycine dehydrogenase) subunit 1: Caci_2032; glycine cleavage system P protein (glycine dehydrogenase) subunit 2: Caci_2033; dihydrolipoyl dehydrogenase: Caci_1830, Caci_2479; glycine cleavage system T protein (aminomethyltransferase): Caci_1835; glycine cleavage system H protein: Caci_3127.
  Demethylmenaquinol <=> Menaquinol. Demethylmenaquinol + S-Adenosyl-L-methionine <=> Menaquinol + S-Adenosyl-L-homocysteine (R09736, EC 2.1.1.163). Catalysed by demethylmenaquinone methyltransferase / 2-methoxy-6-polyprenyl-1,4-benzoquinol methylase: Caci_8055.
  4-Hydroxybenzoate + all-trans-Polyprenyl diphosphate <=> 4-Hydroxy-3-polyprenylbenzoate. all-trans-Polyprenyl diphosphate + 4-Hydroxybenzoate <=> 4-Hydroxy-3-polyprenylbenzoate + Diphosphate (R05000, EC 2.5.1.39). Catalysed by 4-hydroxybenzoate polyprenyltransferase: Caci_8072.
  4-Hydroxy-3-polyprenylbenzoate <=> 2-Polyprenylphenol. 2-Polyprenylphenol + CO2 <=> 4-Hydroxy-3-polyprenylbenzoate (R04985, EC 4.1.1.98). Catalysed by 4-hydroxy-3-polyprenylbenzoate decarboxylase: Caci_8073; flavin prenyltransferase: Caci_3656, Caci_8071.
  2-Methoxy-6-all-trans-polyprenyl-1,4-benzoquinol <=> 5-Methoxy-2-methyl-3-(all-trans-polyprenyl)benzene-1,4-diol. S-Adenosyl-L-methionine + 2-Methoxy-6-all-trans-polyprenyl-1,4-benzoquinol <=> S-Adenosyl-L-homocysteine + 5-Methoxy-2-methyl-3-(all-trans-polyprenyl)benzene-1,4-diol (R09737, EC 2.1.1.201). Catalysed by demethylmenaquinone methyltransferase / 2-methoxy-6-polyprenyl-1,4-benzoquinol methylase: Caci_8055.
  Pretetramid <=> 6-Methylpretetramide. S-Adenosyl-L-methionine + Pretetramid <=> S-Adenosyl-L-homocysteine + 6-Methylpretetramide (R09189, EC 2.1.1.-). Catalysed by C-methyltransferase: Caci_4546.
  3,4-Dihydroxy-L-phenylalanine <=> 4,5-seco-Dopa. 3,4-Dihydroxy-L-phenylalanine + Oxygen <=> 4,5-seco-Dopa (R08836, EC 1.13.11.-). Catalysed by 4,5-DOPA dioxygenase extradiol: Caci_1819.
  D-Fructose 6-phosphate <=> D-Mannose 6-phosphate. D-Mannose 6-phosphate <=> D-Fructose 6-phosphate (R00772, EC 5.3.1.8). Catalysed by mannose-6-phosphate isomerase: Caci_2248.
  D-Mannose 6-phosphate <=> D-Mannose 1-phosphate (R01818, EC 5.4.2.8). Catalysed by phosphomannomutase: Caci_0803, Caci_7604.
  D-Mannose 1-phosphate <=> GDP-mannose. GTP + D-Mannose 1-phosphate <=> Diphosphate + GDP-mannose (R00885, EC 2.7.7.13). Catalysed by mannose-1-phosphate guanylyltransferase: Caci_7616; mannose-1-phosphate guanylyltransferase: Caci_4590.
  Isopenicillin N <=> Penicillin N (R04147, EC 5.1.1.17). Catalysed by isopenicillin-N epimerase: Caci_5559.
  Anthranilate <=> Anthraniloyl-CoA. ATP + Anthranilate + CoA <=> AMP + Diphosphate + Anthraniloyl-CoA (R00982, EC 6.2.1.32). Catalysed by 2-aminobenzoate-CoA ligase: Caci_5524.
  Indoleglycerol phosphate <=> Indole. Indoleglycerol phosphate <=> Indole + D-Glyceraldehyde 3-phosphate (R02340, EC 4.2.1.20). Catalysed by tryptophan synthase alpha chain: Caci_5709; tryptophan synthase beta chain: Caci_5710; tryptophan synthase beta chain: Caci_3675.
  L-Methionine <=> S-Adenosyl-L-methionine. Orthophosphate + Diphosphate + S-Adenosyl-L-methionine <=> ATP + L-Methionine + H2O (R00177, EC 2.5.1.6). Catalysed by S-adenosylmethionine synthetase: Caci_5342.
  (2S,4S)-4-Hydroxy-2,3,4,5-tetrahydrodipicolinate <=> 2,3,4,5-Tetrahydrodipicolinate. 2,3,4,5-Tetrahydrodipicolinate + NAD+ + H2O <=> (2S,4S)-4-Hydroxy-2,3,4,5-tetrahydrodipicolinate + NADH + H+ (R04198, EC 1.17.1.8). Catalysed by 4-hydroxy-tetrahydrodipicolinate reductase: Caci_7874.
  (2S,4S)-4-Hydroxy-2,3,4,5-tetrahydrodipicolinate <=> 2,3,4,5-Tetrahydrodipicolinate. 2,3,4,5-Tetrahydrodipicolinate + NADP+ + H2O <=> (2S,4S)-4-Hydroxy-2,3,4,5-tetrahydrodipicolinate + NADPH + H+ (R04199, EC 1.17.1.8). Catalysed by 4-hydroxy-tetrahydrodipicolinate reductase: Caci_7874.
  LL-2,6-Diaminoheptanedioate <=> meso-2,6-Diaminoheptanedioate (R02735, EC 5.1.1.7). Catalysed by diaminopimelate epimerase: Caci_1623.
  meso-2,6-Diaminoheptanedioate <=> L-Lysine. meso-2,6-Diaminoheptanedioate <=> L-Lysine + CO2 (R00451, EC 4.1.1.20). Catalysed by diaminopimelate decarboxylase: Caci_6758.
  L-4-Hydroxyphenylglycine + L-Arginine + L-Serine <=> Nocardicin G. 5 ATP + 3 L-4-Hydroxyphenylglycine + L-Arginine + L-Serine + H2O <=> 5 AMP + 5 Diphosphate + Nocardicin G + L-4-Hydroxyphenylglycyl-L-arginine (R10880). Catalysed by MbtH protein: Caci_2721, Caci_5064.
  2-Hydroxy-5-methyl-1-naphthoate <=> 2,7-Dihydroxy-5-methyl-1-naphthoate. 2-Hydroxy-5-methyl-1-naphthoate + 2 Reduced ferredoxin + 2 H+ + Oxygen <=> 2,7-Dihydroxy-5-methyl-1-naphthoate + 2 Oxidized ferredoxin + H2O (R10796, EC 1.14.15.31). Catalysed by 2-hydroxy-5-methyl-1-naphthoate 7-hydroxylase: Caci_4185, Caci_5282.
  (S)-beta-Tyrosyl-[pcp] <=> (S)-3-Chloro-beta-tyrosyl-[pcp]. (S)-beta-Tyrosyl-[pcp] + FADH2 + Cl- + Oxygen + H+ <=> (S)-3-Chloro-beta-tyrosyl-[pcp] + FAD + 2 H2O (R11368, EC 1.14.19.-). Catalysed by flavin reductase: Caci_6349.
  L-Lysine <=> N6-Hydroxy-L-lysine. L-Lysine + Oxygen + NADPH + H+ <=> N6-Hydroxy-L-lysine + NADP+ + H2O (R00448, EC 1.14.13.59). Catalysed by lysine N6-hydroxylase: Caci_6320.
  (R)-2-Aza-beta-tyrosyl-[pcp] <=> (R)-2-Aza-3-chloro-beta-tyrosyl-[pcp]. (R)-2-Aza-beta-tyrosyl-[pcp] + FADH2 + Cl- + Oxygen + H+ <=> (R)-2-Aza-3-chloro-beta-tyrosyl-[pcp] + FAD + 2 H2O (R11393, EC 1.14.19.-). Catalysed by flavin reductase: Caci_6349.
  Fe-coproporphyrin III <=> Heme. Fe-coproporphyrin III + 2 Hydrogen peroxide <=> Heme + 2 CO2 + 4 H2O (R11522, EC 1.3.98.5). Catalysed by hydrogen peroxide-dependent heme synthase: Caci_6785.
  L-Arogenate <=> L-Phenylalanine. L-Arogenate <=> L-Phenylalanine + H2O + CO2 (R00691, EC 4.2.1.51). Catalysed by prephenate dehydratase: Caci_0097.
  O-Acetyl-L-serine + Hydrogen sulfide <=> L-Cysteine. O-Acetyl-L-serine + Hydrogen sulfide <=> L-Cysteine + Acetate (R00897, EC 2.5.1.47). Catalysed by cysteine synthase: Caci_8729.
  trans,trans-Farnesyl diphosphate <=> di-trans,poly-cis-Undecaprenyl diphosphate. trans,trans-Farnesyl diphosphate + 8 Isopentenyl diphosphate <=> di-trans,poly-cis-Undecaprenyl diphosphate + 8 Diphosphate (R06447, EC 2.5.1.31). Catalysed by undecaprenyl diphosphate synthase: Caci_7038.
  trans,trans-Farnesyl diphosphate <=> (1E,4S,5E,7R)-Germacra-1(10),5-dien-11-ol. trans,trans-Farnesyl diphosphate + H2O <=> (1E,4S,5E,7R)-Germacra-1(10),5-dien-11-ol + Diphosphate (R07647, EC 4.2.3.22). Catalysed by germacradienol/geosmin synthase: Caci_6200.
  (1E,4S,5E,7R)-Germacra-1(10),5-dien-11-ol <=> Geosmin. (1E,4S,5E,7R)-Germacra-1(10),5-dien-11-ol + H2O <=> Geosmin + Acetone (R09487, EC 4.1.99.16). Catalysed by germacradienol/geosmin synthase: Caci_6200.
  Acyl-carrier protein + Malonyl-CoA <=> Malonyl-[acyl-carrier protein]. Malonyl-CoA + Acyl-carrier protein <=> CoA + Malonyl-[acyl-carrier protein] (R01626, EC 2.3.1.39). Catalysed by [acyl-carrier-protein] S-malonyltransferase: Caci_6809.
  Ultra-long-chain mono-unsaturated trans-2-enoyl-[acyl-carrier protein] <=> Ultra-long-chain mono-unsaturated acyl-[acyl-carrier protein]. Ultra-long-chain mono-unsaturated acyl-[acyl-carrier protein] + NAD+ <=> Ultra-long-chain mono-unsaturated trans-2-enoyl-[acyl-carrier protein] + NADH + H+ (R13269, EC 1.3.1.118). Catalysed by meromycolic acid enoyl-[acyl-carrier protein] reductase: Caci_2302.
  Ultra-long-chain di-unsaturated trans-2-enoyl-[acyl-carrier protein] <=> Ultra-long-chain di-unsaturated acyl-[acyl-carrier protein]. Ultra-long-chain di-unsaturated acyl-[acyl-carrier protein] + NAD+ <=> Ultra-long-chain di-unsaturated trans-2-enoyl-[acyl-carrier protein] + NADH + H+ (R13273, EC 1.3.1.118). Catalysed by meromycolic acid enoyl-[acyl-carrier protein] reductase: Caci_2302.
  Propanoyl-CoA + Malonyl-CoA <=> 3,5,7,9,11,13,15,17,19-Nonaoxo-henicosanoyl-[acp]. Propanoyl-CoA + 9 Malonyl-CoA + Acyl-carrier protein <=> 3,5,7,9,11,13,15,17,19-Nonaoxo-henicosanoyl-[acp] + 9 CO2 + 9 CoA (R06644, EC 2.3.1.-). Catalysed by minimal PKS acyl carrier protein: Caci_6487.
  Acetyl-CoA <=> Malonyl-CoA. ATP + Acetyl-CoA + HCO3- <=> ADP + Orthophosphate + Malonyl-CoA (R00742, EC 6.4.1.2). Catalysed by acetyl-CoA carboxylase, biotin carboxylase subunit: Caci_1093; acetyl-CoA carboxylase biotin carboxyl carrier protein: Caci_1092, Caci_7733; acetyl-CoA/propionyl-CoA/long-chain acyl-CoA carboxylase, biotin carboxylase, biotin carboxyl carrier protein: Caci_0809, Caci_3538, Caci_6500; acetyl-CoA/propionyl-CoA carboxylase carboxyl transferase subunit: Caci_6813.
  Acetaldehyde <=> Acetate. Acetaldehyde + NAD+ + H2O <=> Acetate + NADH + H+ (R00710, EC 1.2.1.3). Catalysed by aldehyde dehydrogenase (NAD+): Caci_0798, Caci_2132, Caci_7300.
  Acetate <=> Acetyl-CoA. ATP + Acetate + CoA <=> AMP + Diphosphate + Acetyl-CoA (R00235, EC 6.2.1.1). Catalysed by acetyl-CoA synthetase: Caci_0067, Caci_4507.
  Propanoyl-CoA + Acetyl-CoA <=> 2-Methylacetoacetyl-CoA. Propanoyl-CoA + Acetyl-CoA <=> CoA + 2-Methylacetoacetyl-CoA (R00927, EC 2.3.1.16). Catalysed by acetyl-CoA acyltransferase: Caci_1370, Caci_1568, Caci_2149, Caci_6777.
  cis-beta-D-Glucosyl-2-hydroxycinnamate <=> cis-2-Hydroxycinnamate. cis-beta-D-Glucosyl-2-hydroxycinnamate + H2O <=> cis-2-Hydroxycinnamate + D-Glucose (R04998, EC 3.2.1.21). Catalysed by beta-glucosidase: Caci_1609, Caci_3845, Caci_4883, Caci_5221, Caci_6130; beta-glucosidase: Caci_1349, Caci_5333.
  Acetaldehyde <=> Acetate. Acetaldehyde + NADP+ + H2O <=> Acetate + NADPH + H+ (R00711, EC 1.2.1.-). Catalysed by aldehyde dehydrogenase: Caci_4527.
  Malonyl-CoA <=> 3-Hydroxyhexadeca-4,6,8,10,12,14-hexaenoyl-[acp]. 8 Malonyl-CoA + 7 NADPH + 7 H+ + Acyl-carrier protein <=> 3-Hydroxyhexadeca-4,6,8,10,12,14-hexaenoyl-[acp] + 8 CoA + 8 CO2 + 6 H2O + 7 NADP+ (R11435). Catalysed by enediyne polyketide synthase: Caci_6351.
  3-Hydroxyhexadeca-4,6,8,10,12,14-hexaenoyl-[acp] <=> 1,3,5,7,9,11,13-Pentadecaheptaene. 3-Hydroxyhexadeca-4,6,8,10,12,14-hexaenoyl-[acp] <=> 1,3,5,7,9,11,13-Pentadecaheptaene + CO2 + Acyl-carrier protein (R11436). Catalysed by enediyne core biosynthesis thioesterase: Caci_6350.
  Malonyl-CoA <=> Dodecanoyl-[acyl-carrier protein]. Malonyl-CoA + Acetyl-CoA <=> Dodecanoyl-[acyl-carrier protein] (R11671). Catalysed by 3-oxoacyl-[acyl-carrier protein] reductase: Caci_1148, Caci_1368, Caci_2301, Caci_2778, Caci_3102, Caci_3849, Caci_4663, Caci_4828, Caci_5766, Caci_5774, Caci_6839; [acyl-carrier-protein] S-malonyltransferase: Caci_6809.
  Octaketide bicyclic intermediate <=> (R)-Chiral alcohol. Octaketide bicyclic intermediate + NADPH + H+ <=> (R)-Chiral alcohol + NADP+ (R09309, EC 1.1.1.-). Catalysed by ketoreductase RED2: Caci_6492.
  (R)-Chiral alcohol <=> (R)-Hemiketal (R09310). Catalysed by ketoreductase RED2: Caci_6492.
  7,9,12-Decaketide intermediate 3 <=> UWM6 (R09340). Catalysed by cyclase: Caci_3545.
  UWM6 <=> Rabelomycin (R09341). Catalysed by bifunctional hydroxylase/dehydrase: Caci_3543.
  UWM6 <=> 2,3-Dehydro-UWM6. UWM6 <=> 2,3-Dehydro-UWM6 + H2O (R09342). Catalysed by oxygenase: Caci_3551.
  L-Aspartate <=> Oxaloacetate. L-Aspartate + 2-Oxoglutarate <=> Oxaloacetate + L-Glutamate (R00355, EC 2.6.1.1). Catalysed by aspartate aminotransferase: Caci_0907.
  Phosphoenolpyruvate + Glycerone <=> Pyruvate + Glycerone phosphate (R01012, EC 2.7.1.121). Catalysed by phosphoenolpyruvate---glycerone phosphotransferase subunit DhaK: Caci_1101.
  Pyruvate <=> Phosphoenolpyruvate. ATP + Pyruvate + H2O <=> AMP + Phosphoenolpyruvate + Orthophosphate (R00199, EC 2.7.9.2). Catalysed by pyruvate, water dikinase: Caci_3523.
  Pyruvate <=> Phosphoenolpyruvate. ATP + Pyruvate <=> ADP + Phosphoenolpyruvate (R00200, EC 2.7.1.40). Catalysed by pyruvate kinase: Caci_5699.
  Pyruvate <=> Acetyl-CoA. Pyruvate + CoA + NAD+ <=> Acetyl-CoA + CO2 + NADH + H+ (R00209, EC 1.2.1.104). Catalysed by pyruvate dehydrogenase E1 component: Caci_1557, Caci_5230; dihydrolipoyl dehydrogenase: Caci_1830, Caci_2479; pyruvate dehydrogenase E2 component (dihydrolipoyllysine-residue acetyltransferase): Caci_1829.
  Pyruvate <=> Acetyl-CoA. 2 Reduced ferredoxin + Acetyl-CoA + CO2 + 2 H+ <=> 2 Oxidized ferredoxin + Pyruvate + CoA (R01196, EC 1.2.7.11). Catalysed by 2-oxoglutarate/2-oxoacid ferredoxin oxidoreductase subunit alpha: Caci_7671; 2-oxoglutarate/2-oxoacid ferredoxin oxidoreductase subunit beta: Caci_7672.
  Oxaloacetate <=> Phosphoenolpyruvate. GTP + Oxaloacetate <=> GDP + Phosphoenolpyruvate + CO2 (R00431, EC 4.1.1.32). Catalysed by phosphoenolpyruvate carboxykinase (GTP): Caci_0734.
  Oxaloacetate <=> Phosphoenolpyruvate. ITP + Oxaloacetate <=> IDP + Phosphoenolpyruvate + CO2 (R00726, EC 4.1.1.32). Catalysed by phosphoenolpyruvate carboxykinase (GTP): Caci_0734.
  4-Coumarate <=> 4-Hydroxystyrene. 4-Coumarate <=> 4-Hydroxystyrene + CO2 (R02952, EC 4.1.1.102). Catalysed by flavin prenyltransferase: Caci_3656, Caci_8071.
  Sinapyl alcohol <=> Syringyl lignin (R03919, EC 1.11.1.21). Catalysed by catalase-peroxidase: Caci_4453.
  Dopamine <=> 3,4-Dihydroxyphenylacetaldehyde. Dopamine + H2O + Oxygen <=> 3,4-Dihydroxyphenylacetaldehyde + Ammonia + Hydrogen peroxide (R04300, EC 1.4.3.21). Catalysed by primary-amine oxidase: Caci_2627.
  3-(4-Hydroxyphenyl)pyruvate <=> (S)-4-Hydroxymandelate. 3-(4-Hydroxyphenyl)pyruvate + Oxygen <=> (S)-4-Hydroxymandelate + CO2 (R06632, EC 1.13.11.46). Catalysed by 4-hydroxymandelate synthase: Caci_3256.
  4-Hydroxyphenylglyoxylate <=> L-4-Hydroxyphenylglycine. 4-Hydroxyphenylglyoxylate + L-Tyrosine <=> L-4-Hydroxyphenylglycine + 3-(4-Hydroxyphenyl)pyruvate (R06626, EC 2.6.1.103). Catalysed by (S)-3,5-dihydroxyphenylglycine transaminase: Caci_3266.
  L-Tyrosine <=> 3-(4-Hydroxyphenyl)pyruvate. L-Tyrosine + 2-Oxoglutarate <=> 3-(4-Hydroxyphenyl)pyruvate + L-Glutamate (R00734, EC 2.6.1.1). Catalysed by aspartate aminotransferase: Caci_0907.
  Coniferyl alcohol <=> Guaiacyl lignin (R02596, EC 1.11.1.21). Catalysed by catalase-peroxidase: Caci_4453.
  4-Coumaryl alcohol <=> p-Hydroxyphenyl lignin (R04007, EC 1.11.1.21). Catalysed by catalase-peroxidase: Caci_4453.
  Isopentenyl diphosphate + Geranyl diphosphate <=> 2-cis,6-trans-Farnesyl diphosphate. Geranyl diphosphate + Isopentenyl diphosphate <=> 2-cis,6-trans-Farnesyl diphosphate + Diphosphate (R08528, EC 2.5.1.68). Catalysed by short-chain Z-isoprenyl diphosphate synthase: Caci_0733.
  Dimethylallyl diphosphate <=> tRNA containing 6-isopentenyladenosine. Dimethylallyl diphosphate + tRNA adenine <=> Diphosphate + tRNA containing 6-isopentenyladenosine (R01122, EC 2.5.1.75). Catalysed by tRNA dimethylallyltransferase: Caci_1622.
  N6-(Delta2-Isopentenyl)-adenine <=> Adenine. N6-(Delta2-Isopentenyl)-adenine + H2O + Acceptor <=> Adenine + 3-Methyl-2-butenal + Reduced acceptor (R05708, EC 1.5.99.12). Catalysed by cytokinin dehydrogenase: Caci_7235.
  Dimethylallyl diphosphate <=> 1-Hydroxy-2-methyl-2-butenyl 4-diphosphate. Dimethylallyl diphosphate + 2 Oxidized ferredoxin + H2O <=> 1-Hydroxy-2-methyl-2-butenyl 4-diphosphate + 2 Reduced ferredoxin + 2 H+ (R08210, EC 1.17.7.4). Catalysed by 4-hydroxy-3-methylbut-2-en-1-yl diphosphate reductase: Caci_8273.
  Chorismate <=> 3-[(1-Carboxyvinyl)oxy]benzoate. Chorismate <=> 3-[(1-Carboxyvinyl)oxy]benzoate + H2O (R10666, EC 4.2.1.151). Catalysed by chorismate dehydratase: Caci_8062.
  3-[(1-Carboxyvinyl)oxy]benzoate <=> 6-Amino-6-deoxyfutalosine. S-Adenosyl-L-methionine + 3-[(1-Carboxyvinyl)oxy]benzoate + H2O <=> 6-Amino-6-deoxyfutalosine + L-Methionine + HCO3- (R10667, EC 2.5.1.120). Catalysed by aminodeoxyfutalosine synthase: Caci_8066.
  Dehypoxanthine futalosine <=> Cyclic dehypoxanthine futalosine. Dehypoxanthine futalosine + S-Adenosyl-L-methionine <=> Cyclic dehypoxanthine futalosine + 5'-Deoxyadenosine + L-Methionine (R08588, EC 1.21.98.1). Catalysed by cyclic dehypoxanthinyl futalosine synthase: Caci_8059.
  Cyclic dehypoxanthine futalosine <=> 1,4-Dihydroxy-6-naphthoate. Cyclic dehypoxanthine futalosine <=> 1,4-Dihydroxy-6-naphthoate + Glycerone (R08589, EC 4.1.99.29). Catalysed by 5,8-dihydroxy-2-naphthoate synthase: Caci_8091.
  Menaquinone <=> Menaquinol. Menaquinone + H+ + NADH <=> Menaquinol + NAD+ (R02964, EC 1.6.5.2). Catalysed by NAD(P)H dehydrogenase (quinone): Caci_3342, Caci_4131; NAD(P)H dehydrogenase (quinone): Caci_2478, Caci_3618, Caci_4944; NAD(P)H dehydrogenase (quinone): Caci_0025, Caci_6538.
  6-Amino-6-deoxyfutalosine <=> Futalosine. 6-Amino-6-deoxyfutalosine + H2O <=> Futalosine + Ammonia (R10695, EC 3.5.4.40). Catalysed by aminodeoxyfutalosine deaminase: Caci_7773; aminodeoxyfutalosine deaminase: Caci_8056.
  Futalosine <=> Dehypoxanthine futalosine. Futalosine + H2O <=> Dehypoxanthine futalosine + Hypoxanthine (R08587, EC 3.2.2.26). Catalysed by futalosine hydrolase: Caci_8090.
  Phenazine-1-carboxylate <=> 1-Hydroxyphenazine. Phenazine-1-carboxylate + NADH + Oxygen + H+ <=> 1-Hydroxyphenazine + NAD+ + CO2 + H2O (R11578, EC 1.14.13.218). Catalysed by 5-methylphenazine-1-carboxylate 1-monooxygenase: Caci_4355.
  Phylloquinol <=> Phylloquinone. Phylloquinone + NADH + H+ <=> Phylloquinol + NAD+ (R03816, EC 1.6.5.2). Catalysed by NAD(P)H dehydrogenase (quinone): Caci_3342, Caci_4131; NAD(P)H dehydrogenase (quinone): Caci_2478, Caci_3618, Caci_4944; NAD(P)H dehydrogenase (quinone): Caci_0025, Caci_6538.
  L-Valine <=> 3-Methyl-2-oxobutanoic acid. L-Valine + H2O + NAD+ <=> 3-Methyl-2-oxobutanoic acid + Ammonia + NADH + H+ (R01434, EC 1.4.1.23, 1.4.1.9). Catalysed by leucine dehydrogenase: Caci_4348; valine dehydrogenase (NAD+): Caci_0299.
  L-Isoleucine <=> (S)-3-Methyl-2-oxopentanoic acid. L-Isoleucine + NAD+ + H2O <=> (S)-3-Methyl-2-oxopentanoic acid + Ammonia + NADH + H+ (R02196, EC 1.4.1.9). Catalysed by leucine dehydrogenase: Caci_4348.
  2-Oxoglutarate <=> Succinyl-CoA. 2 Reduced ferredoxin + Succinyl-CoA + CO2 + 2 H+ <=> 2 Oxidized ferredoxin + 2-Oxoglutarate + CoA (R01197, EC 1.2.7.11, 1.2.7.3). Catalysed by 2-oxoglutarate/2-oxoacid ferredoxin oxidoreductase subunit alpha: Caci_7671; 2-oxoglutarate/2-oxoacid ferredoxin oxidoreductase subunit beta: Caci_7672.
  2-Oxoglutarate <=> Succinyl-CoA. 2-Oxoglutarate + CoA + NAD+ <=> Succinyl-CoA + CO2 + NADH + H+ (R08549, EC 1.2.1.105). Catalysed by dihydrolipoyl dehydrogenase: Caci_1830, Caci_2479; 2-oxoglutarate dehydrogenase E2 component (dihydrolipoamide succinyltransferase): Caci_5067; multifunctional 2-oxoglutarate metabolism enzyme: Caci_7565.
  L-Glutamate <=> 2-Oxoglutarate. 2 L-Glutamate + NADP+ <=> L-Glutamine + 2-Oxoglutarate + NADPH + H+ (R00114, EC 1.4.1.13). Catalysed by glutamate synthase (NADPH) large chain: Caci_5702; glutamate synthase (NADPH) small chain: Caci_5701.
  L-Glutamate <=> L-Glutamyl 5-phosphate. ATP + L-Glutamate <=> ADP + L-Glutamyl 5-phosphate (R00239, EC 2.7.2.11). Catalysed by glutamate 5-kinase: Caci_7269.
  L-Glutamate <=> N-Acetyl-L-glutamate. Acetyl-CoA + L-Glutamate <=> CoA + N-Acetyl-L-glutamate (R00259, EC 2.3.1.1). Catalysed by amino-acid N-acetyltransferase: Caci_8374; glutamate N-acetyltransferase / amino-acid N-acetyltransferase: Caci_5470; N-acetylglutamate synthase: Caci_5596.
  N-Acetyl-L-glutamate <=> N-Acetyl-L-glutamate 5-phosphate. ATP + N-Acetyl-L-glutamate <=> ADP + N-Acetyl-L-glutamate 5-phosphate (R02649, EC 2.7.2.8). Catalysed by acetylglutamate kinase: Caci_5469.
  L-Glutamate + L-Aspartate 4-semialdehyde <=> 2-Oxoglutarate + L-2,4-Diaminobutanoate (R06977, EC 2.6.1.76). Catalysed by diaminobutyrate-2-oxoglutarate transaminase: Caci_1806.
  Links L-2,4-Diaminobutanoate and 1,3-Diaminopropane. L-2,4-Diaminobutanoate <=> 1,3-Diaminopropane + CO2 (R07650, EC 4.1.1.86). Catalysed by L-2,4-diaminobutyrate decarboxylase: Caci_1807.
  Uroporphyrinogen I <=> Coproporphyrinogen I. Uroporphyrinogen I <=> Coproporphyrinogen I + 4 CO2 (R04972, EC 4.1.1.37). Catalysed by uroporphyrinogen decarboxylase: Caci_6783.
  Coproporphyrinogen III <=> Coproporphyrin III. Coproporphyrinogen III + 3 Oxygen <=> Coproporphyrin III + 3 Hydrogen peroxide (R04178, EC 1.3.3.15). Catalysed by protoporphyrinogen/coproporphyrinogen III oxidase: Caci_6784.
  Protoporphyrin <=> Magnesium protoporphyrin. ATP + Protoporphyrin + Magnesium cation + H2O <=> ADP + Orthophosphate + Magnesium protoporphyrin + 2 H+ (R03877, EC 6.6.1.1). Catalysed by magnesium chelatase subunit D: Caci_6039.
  Heme <=> Heme O. Heme + H2O + trans,trans-Farnesyl diphosphate <=> Heme O + Diphosphate (R07411, EC 2.5.1.141). Catalysed by heme o synthase: Caci_2247.
  Heme O <=> Heme A. Heme O + H2O + 2 Acceptor <=> Heme A + 2 Reduced acceptor (R07412, EC 1.17.99.9). Catalysed by heme a synthase: Caci_2249.
  3-Phospho-D-glycerate <=> 3-Phospho-D-glyceroyl phosphate. ATP + 3-Phospho-D-glycerate <=> ADP + 3-Phospho-D-glyceroyl phosphate (R01512, EC 2.7.2.3). Catalysed by phosphoglycerate kinase: Caci_5607.
  3-Phospho-D-glycerate <=> 3-Phosphonooxypyruvate. 3-Phospho-D-glycerate + NAD+ <=> 3-Phosphonooxypyruvate + NADH + H+ (R01513, EC 1.1.1.95). Catalysed by D-3-phosphoglycerate dehydrogenase / 2-oxoglutarate reductase: Caci_7791.
  L-Serine <=> Pyruvate. L-Serine <=> Pyruvate + Ammonia (R00220, EC 4.3.1.17). Catalysed by L-serine dehydratase: Caci_0679.
  L-Serine <=> O-Phospho-L-serine. O-Phospho-L-serine + H2O <=> L-Serine + Orthophosphate (R00582, EC 3.1.3.3). Catalysed by phosphoserine phosphatase: Caci_2310.
  O-Phospho-L-serine <=> 3-Phosphonooxypyruvate. O-Phospho-L-serine + 2-Oxoglutarate <=> 3-Phosphonooxypyruvate + L-Glutamate (R04173, EC 2.6.1.52). Catalysed by phosphoserine aminotransferase: Caci_8790.
  L-Serine <=> L-Cysteine. L-Serine + Hydrogen sulfide <=> L-Cysteine + H2O (R00891, EC 4.2.1.22). Catalysed by cystathionine beta-synthase: Caci_0644.
  L-Serine <=> L-Cystathionine. L-Serine + L-Homocysteine <=> L-Cystathionine + H2O (R01290, EC 4.2.1.22). Catalysed by cystathionine beta-synthase: Caci_0644.
  L-Cystathionine <=> L-Homocysteine. L-Cystathionine + H2O <=> L-Homocysteine + Ammonia + Pyruvate (R01286, EC 4.4.1.13). Catalysed by cysteine-S-conjugate beta-lyase: Caci_6332.
  L-Homocysteine <=> L-Methionine. 5-Methyltetrahydrofolate + L-Homocysteine <=> Tetrahydrofolate + L-Methionine (R00946, EC 2.1.1.13). Catalysed by 5-methyltetrahydrofolate--homocysteine methyltransferase: Caci_5363.
  2-(2'-Methylthio)ethylmalic acid <=> 3-(2'-Methylthio)ethylmalic acid (R08620, EC 4.2.1.170). Catalysed by 3-isopropylmalate/(R)-2-methylmalate dehydratase large subunit: Caci_8049.
  2-Oxo-5-methylthiopentanoic acid <=> Homomethionine. 2-Oxo-5-methylthiopentanoic acid + L-Amino acid <=> Homomethionine + 2-Oxo acid (R08622, EC 2.6.1.-). Catalysed by branched-chain amino acid aminotransferase: Caci_7786.
  D-Glycerate <=> 2-Phospho-D-glycerate. D-Glycerate + ATP <=> 2-Phospho-D-glycerate + ADP (R08572, EC 2.7.1.165). Catalysed by glycerate 2-kinase: Caci_1660, Caci_4727.
  2-Phospho-D-glycerate <=> Phosphoenolpyruvate. 2-Phospho-D-glycerate <=> Phosphoenolpyruvate + H2O (R00658, EC 4.2.1.11). Catalysed by enolase 1/2/3: Caci_0201, Caci_5019.
  2-Phospho-D-glycerate <=> 3-Phospho-D-glycerate (R01518, EC 5.4.2.11). Catalysed by 2,3-bisphosphoglycerate-dependent phosphoglycerate mutase: Caci_8222.
  Ammonia <=> Carbamoyl phosphate. ATP + Ammonia + HCO3- <=> ADP + Carbamoyl phosphate + H2O (R00150, EC 2.7.2.2). Catalysed by carbamate kinase: Caci_1878.
  Ammonia <=> L-Glutamine. L-Glutamine + H2O <=> L-Glutamate + Ammonia (R00256, EC 3.5.1.2, 6.3.5.5). Catalysed by glutaminase: Caci_7656; carbamoyl-phosphate synthase large subunit: Caci_2405; carbamoyl-phosphate synthase small subunit: Caci_2404; phosphoribosylformylglycinamidine synthase subunit PurQ / glutaminase: Caci_0290.
  Acarbose <=> Acarbose 7IV-phosphate. ATP + Acarbose <=> ADP + Acarbose 7IV-phosphate (R11184, EC 2.7.1.187). Catalysed by acarbose 7IV-phosphotransferase: Caci_2113.
  L-Proline <=> (S)-1-Pyrroline-5-carboxylate. L-Proline + NAD+ <=> (S)-1-Pyrroline-5-carboxylate + NADH + H+ (R01248, EC 1.5.1.2). Catalysed by pyrroline-5-carboxylate reductase: Caci_8353.
  L-Proline <=> (S)-1-Pyrroline-5-carboxylate. L-Proline + NADP+ <=> (S)-1-Pyrroline-5-carboxylate + NADPH + H+ (R01251, EC 1.5.1.2). Catalysed by pyrroline-5-carboxylate reductase: Caci_8353.
  ATP + Glycerol <=> ADP + sn-Glycerol 3-phosphate (R00847, EC 2.7.1.30). Catalysed by glycerol kinase: Caci_5124.
  Links sn-Glycerol 3-phosphate and Glycerol. sn-Glycerol 3-phosphate + H2O <=> Glycerol + Orthophosphate (R00841, EC 3.1.3.21). Catalysed by glycerol-1-phosphatase: Caci_5439.
  Links D-Glyceraldehyde and D-Glycerate. D-Glyceraldehyde + NAD+ + H2O <=> D-Glycerate + NADH + H+ (R01752, EC 1.2.1.3). Catalysed by aldehyde dehydrogenase (NAD+): Caci_0798, Caci_2132, Caci_7300.
  Phosphatidate <=> CDP-diacylglycerol. CTP + Phosphatidate <=> Diphosphate + CDP-diacylglycerol (R01799, EC 2.7.7.41). Catalysed by phosphatidate cytidylyltransferase: Caci_1533.

This pathway is Biosynthesis of secondary metabolites - Catenulispora acidiphila.
KEGG pathway cai01110
